Path2Models BMID000000142329: Valine, leucine and isoleucine biosynthesis
Organism: Chlamydia trachomatis L2b/8200/07
7 reactions and 2 genes.
The model assigns no subsystems; reactions are grouped by the KEGG pathway of their KEGG reaction, so a group may be only a fragment of its pathway. Arrows are two-way because the pipeline did not curate directions.

reaction | equation | compartment | EC | gene rule | PMID
MNXR5342_i: L-Valine:pyruvate aminotransferase | 3-methyl-2-oxobutanoate + L-alanine zwitterion ⇌ L-valine zwitterion + pyruvate | intracellular | 2.6.1.66 | L2B8200_00821 | -
MNXR14818_i: L-Valine:NAD+ oxidoreductase(deaminating) | H(+) + NADH(2-) + NH4(+) + 3-methyl-2-oxobutanoate ⇌ L-valine zwitterion + H2O + NAD(+) | intracellular | 1.4.1.23, 1.4.1.9 | L2B8200_00821 | -
MNXR5732_i: L-leucine:NAD+ oxidoreductase (deaminating) | H(+) + NADH(2-) + NH4(+) + 4-methyl-2-oxopentanoate ⇌ L-leucine zwitterion + H2O + NAD(+) | intracellular | 1.4.1.9 | L2B8200_00821 or MetaCyc_GJU4_822_MONOMER | -
MNXR31792_i: L-Leucine:2-oxoglutarate aminotransferase | 4-methyl-2-oxopentanoate + L-glutamate ⇌ L-leucine zwitterion + 2-oxoglutarate | intracellular | 2.6.1.42, 2.6.1.6, 2.6.1.67 | L2B8200_00821 | -
MNXR32586_i: L-Valine:2-oxoglutarate aminotransferase | 3-methyl-2-oxobutanoate + L-glutamate ⇌ L-valine zwitterion + 2-oxoglutarate | intracellular | 2.6.1.42, 2.6.1.6 | L2B8200_00821 | -
MNXR31743_i: L-Isoleucine:2-oxoglutarate aminotransferase | 2-oxoglutarate + L-isoleucine zwitterion ⇌ (S)-3-methyl-2-oxovalerate + L-glutamate | intracellular | 2.6.1.42, 2.6.1.67 | L2B8200_00821 | -
MNXR14982_i: L-Isoleucine:NAD+ oxidoreductase(deaminating) | H2O + L-isoleucine zwitterion + NAD(+) ⇌ H(+) + NADH(2-) + NH4(+) + (S)-3-methyl-2-oxovalerate | intracellular | 1.4.1.9 | L2B8200_00821 | -

Genes: L2B8200_00821, MetaCyc_GJU4_822_MONOMER